Fructose and mannose metabolism in Gardnerella pickettii JCP7659
Subsystem of 1261059.4 (emmamglass/bacterialvaginosis_interactions), a genome-scale metabolic model of Gardnerella pickettii JCP7659. It holds 7 reactions and 7 genes.
The model file names no subsystems; reactions are grouped by the subsystem or pathway that their identifiers have in BiGG, VMH, KEGG or MetaCyc, so a group may be only a fragment of its pathway.
Gene identifiers with a prefix, such as ful:C4N20_04100, appear to be sequence matches in KEGG and can belong to other species.

1. Mannose-1-Phosphate Guanylyltransferase, EC 2.7.7.13
   D-Mannose1-phosphate + GTP -> GDP-mannose + PPi  (cytosol)
   Genes: ful:C4N20_04100

2. L-Fuculose-1-Phosphate Lactaldehyde-Lyase, EC 4.1.2.17
   L-Fuculose1-phosphate <-> L-Lactaldehyde + Glycerone-phosphate  (cytosol)
   Genes: rpne:NCTC8284_00979

3. D-Fructose 1-phosphate D-glyceraldehyde-3-phosphate-lyase, EC 4.1.2.13
   D-fructose-1-phosphate <-> D-Glyceraldehyde + Glycerone-phosphate  (cytosol)
   Genes: gvg:HMPREF0421_20056

4. L-Fuconate hydro-lyase, EC 4.2.1.68
   L-Fuconate -> 2-Dehydro-3-deoxy-L-fuconate + H2O  (cytosol)
   Genes: gvg:HMPREF0421_20695

5. D-Mannose 6-phosphate 1,6-phosphomutase, EC 5.4.2.8
   D-Mannose1-phosphate <-> D-mannose-6-phosphate  (cytosol)
   Genes: actz:CWT12_07370

6. L-fucose:NAD+ 1-oxidoreductase, EC 1.1.1.122
   L-Fucose + NAD <-> L-Fucono-1,5-lactone + NADH + H+  (cytosol)
   Genes: gvg:HMPREF0421_20694

7. ATP:D-fructose 6-phosphotransferase, EC 2.7.1.1, 2.7.1.4
   ATP + D-Fructose <-> ADP + H+ + 6-O-phosphonato-beta-D-fructofuranose  (cytosol)
   Genes: gvh:HMPREF9231_0350